Cardiolipin Biosynthesis CL(22:5(4Z,7Z,10Z,13Z,16Z)/16:0/22:5(4Z,7Z,10Z,13Z,16Z)/18:1(11Z)) (SMP0080022, PW081038)

Organism: Bos taurus
Category: Metabolic

Summary
Cardiolipin (CL) is an important component of the inner mitochondrial membrane where it constitutes about 20% of the total lipid composition. It is essential for the optimal function of numerous enzymes that are involved in mitochondrial energy metabolism. (Wikipedia) Cardiolipin biosynthesis occurs mainly in the mitochondria, but there also exists an alternative synthesis route for CDP-diacylglycerol that takes place in the endoplasmic reticulum. This second route may supplement this pathway. All membrane-localized enzymes are coloured dark green in the image. First, dihydroxyacetone phosphate (or glycerone phosphate) from glycolysis is used by the cytosolic enzyme glycerol-3-phosphate dehydrogenase [NAD(+)] to synthesize sn-glycerol 3-phosphate. Second, the mitochondrial outer membrane enzyme glycerol-3-phosphate acyltransferase esterifies an acyl-group to the sn-1 position of sn-glycerol 3-phosphate to form 1-acyl-sn-glycerol 3-phosphate (lysophosphatidic acid or LPA). Third, the enzyme 1-acyl-sn-glycerol-3-phosphate acyltransferase converts LPA into phosphatidic acid (PA or 1,2-diacyl-sn-glycerol 3-phosphate) by esterifying an acyl-group to the sn-2 position of the glycerol backbone. PA is then transferred to the inner mitochondrial membrane to continue cardiolipin synthesis. Fourth, magnesium-dependent phosphatidate cytidylyltransferase catalyzes the conversion of PA into CDP-diacylglycerol. Fifth, CDP-diacylglycerol--glycerol-3-phosphate 3-phosphatidyltransferase synthesizes phosphatidylglycerophosphate (PGP). Sixth, phosphatidylglycerophosphatase and protein-tyrosine phosphatase dephosphorylates PGP to form phosphatidylglycerol (PG). Last, cardiolipin synthase catalyzes the synthesis of cardiolipin by transferring a phosphatidyl group from a second CDP-diacylglycerol to PG. It requires a divalent metal cation cofactor.

Reactions and transport
1. NADH + Dihydroxyacetone phosphate + Hydrogen Ion => NAD + Glycerol 3-phosphate; enzyme: Glycerol-3-phosphate dehydrogenase [NAD(+)], cytoplasmic (GPD1)
2. Osbondoyl-CoA + Glycerol 3-phosphate => Coenzyme A + LPA(22:5(4Z,7Z,10Z,13Z,16Z)/0:0); enzyme: Dihydroxyacetone phosphate acyltransferase (GNPAT)
3. Palmityl-CoA + LPA(22:5(4Z,7Z,10Z,13Z,16Z)/0:0) => Coenzyme A + PA(22:5(4Z,7Z,10Z,13Z,16Z)/16:0); enzyme: 1-acyl-sn-glycerol-3-phosphate acyltransferase delta (AGPAT4)
4. Transport: PA(22:5(4Z,7Z,10Z,13Z,16Z)/16:0) [Mitochondrial Outer Membrane] => PA(22:5(4Z,7Z,10Z,13Z,16Z)/16:0) [Mitochondrial Inner Membrane]
5. Cytidine triphosphate + PA(22:5(4Z,7Z,10Z,13Z,16Z)/16:0) => Pyrophosphate + CDP-DG(22:5(4Z,7Z,10Z,13Z,16Z)/16:0); enzyme: Phosphatidate cytidylyltransferase 2 (CDS2); EC 2.7.7.41
6. Glycerol 3-phosphate + CDP-DG(22:5(4Z,7Z,10Z,13Z,16Z)/16:0) => Cytidine monophosphate + PGP(22:5(4Z,7Z,10Z,13Z,16Z)/16:0); enzyme: CDP-diacylglycerol--glycerol-3-phosphate 3-phosphatidyltransferase, mitochondrial (PGS1); EC 2.7.8.5
7. Water + PGP(22:5(4Z,7Z,10Z,13Z,16Z)/16:0) => PG(22:5(4Z,7Z,10Z,13Z,16Z)/16:0) + Phosphate; enzyme: Protein tyrosine phosphatase, mitochondrial 1 (PTPMT1)
8. PG(22:5(4Z,7Z,10Z,13Z,16Z)/16:0) + CDP-DG(22:5(4Z,7Z,10Z,13Z,16Z)/18:1(11Z)) => Cytidine monophosphate + CL(22:5(4Z,7Z,10Z,13Z,16Z)/16:0/22:5(4Z,7Z,10Z,13Z,16Z)/18:1(11Z)); enzyme: CRLS1 protein (CRLS1)

Linked pathways
Glycolysis via Dihydroxyacetone phosphate

Proteins
Glycerol-3-phosphate dehydrogenase [NAD(+)], cytoplasmic (GPD1, Q5EA88); Phosphatidate cytidylyltransferase 2 (CDS2, A0JNC1); Dihydroxyacetone phosphate acyltransferase (GNPAT, A4IF87); CDP-diacylglycerol--glycerol-3-phosphate 3-phosphatidyltransferase, mitochondrial (PGS1, Q2KJ28); CRLS1 protein (CRLS1, A5PJS7); Protein tyrosine phosphatase, mitochondrial 1 (PTPMT1, Q2NKZ7); 1-acyl-sn-glycerol-3-phosphate acyltransferase delta (AGPAT4, Q5E9R2)

Metabolites
CDP-DG(22:5(4Z,7Z,10Z,13Z,16Z)/16:0); CDP-DG(22:5(4Z,7Z,10Z,13Z,16Z)/18:1(11Z)); CL(22:5(4Z,7Z,10Z,13Z,16Z)/16:0/22:5(4Z,7Z,10Z,13Z,16Z)/18:1(11Z)); Coenzyme A; Cytidine monophosphate; Cytidine triphosphate; Dihydroxyacetone phosphate; Glycerol 3-phosphate; Hydrogen Ion; LPA(22:5(4Z,7Z,10Z,13Z,16Z)/0:0); NAD; NADH; Osbondoyl-CoA; PA(22:5(4Z,7Z,10Z,13Z,16Z)/16:0); PG(22:5(4Z,7Z,10Z,13Z,16Z)/16:0); PGP(22:5(4Z,7Z,10Z,13Z,16Z)/16:0); Palmityl-CoA; Phosphate; Pyrophosphate; Water